Thiamine metabolism in Gardnerella vaginalis
Subsystem of 2702.152 (emmamglass/bacterialvaginosis_interactions), a genome-scale metabolic model of Gardnerella vaginalis. It holds 8 reactions and 7 genes.
The model file names no subsystems; reactions are grouped by the subsystem or pathway that their identifiers have in BiGG, VMH, KEGG or MetaCyc, so a group may be only a fragment of its pathway.
Identifiers like gvh:HMPREF9231_0999 are KEGG genes, often of other species, which seem to stand in for this genome's matching genes.

1. Hydroxyethylthiazole Kinase (rxn31983_c), EC 2.7.1.50
   ATP + 4-Methyl-5--2-hydroxyethyl-thiazole ⇌ ADP + H+ + 4-Methyl-5--2-phosphoethyl-thiazole  (cytosol)
   Genes: gvh:HMPREF9231_0999 or gvh:HMPREF9231_0090

2. glycine oxidase (rxn07295_c), EC 1.4.3.19
   Glycine → Iminoglycine + 2 H+  (cytosol)
   Genes: gvg:HMPREF0421_20253

3. Hydroxymethylpyrimidine Kinase (Phosphorylating) (rxn28046_c), EC 2.7.1.49
   Toxopyrimidine + ATP ⇌ ADP + H+ + 4-Amino-5-phosphomethyl-2-methylpyrimidine  (cytosol)
   Genes: gvg:HMPREF0421_20209

4. Hydroxymethylpyrimidine Phosphokinase (rxn28109_c), EC 2.7.4.7
   4-Amino-5-phosphomethyl-2-methylpyrimidine + ATP ⇌ 4-Amino-2-methyl-5-diphosphomethylpyrimidine + ADP  (cytosol)
   Genes: gvg:HMPREF0421_20209

5. Thiamin Hydrolase (rxn32104_c), EC 3.5.99.2
   Toxopyrimidine + 4-Methyl-5--2-hydroxyethyl-thiazole → H2O + Thiamin  (cytosol)
   Genes: gvh:HMPREF9231_0569

6. Thiamine Pyrophosphokinase (rxn32226_c), EC 2.7.6.2
   Thiamin + ATP ⇌ TPP + AMP + H+  (cytosol)
   Genes: gvg:HMPREF0421_21167

7. Thiamin Diphosphate Phosphohydrolase (rxn31790_c), EC 3.6.1.15
   H2O + TPP ⇌ Phosphate + H+ + Thiamine phosphate  (cytosol)
   Genes: psuu:Psuf_007680

8. Rxnqt-4191.D (rxn33098_c), EC 3.1.3.-, 3.1.3.100, 3.1.3.2
   Thiamine phosphate + H2O → Phosphate + H+ + Thiamin  (cytosol)
   Genes: psuu:Psuf_007680